# De Novo Triacylglycerol Biosynthesis TG(14:0/18:3(6Z,9Z,12Z)/22:5(4Z,7Z,10Z,13Z,16Z)) (SMP0072892, PW073908)

Organism: Bos taurus
Category: Metabolic

## Summary
A triglyceride (TG, triacylglycerol, TAG, or triacylglyceride) is an ester derived from glycerol and three fatty acids. Triglycerides are the main constituents of body fat in humans and other animals, as well as vegetable fat. They are also present in the blood to enable the bidirectional transference of adipose fat and blood glucose from the liver, and are a major component of human skin oils (Wikipedia). De novo biosynthesis of triglycerides is also known as the phosphatidic acid pathway, and it is mainly associated with the liver and adipose tissue. All membrane-localized enzymes are coloured dark green in the image. First, dihydroxyacetone phosphate (or glycerone phosphate) from glycolysis is used by the cytosolic enzyme glycerol-3-phosphate dehydrogenase [NAD(+)] to synthesize sn-glycerol 3-phosphate. Second, the mitochondrial outer membrane enzyme glycerol-3-phosphate acyltransferase esterifies an acyl-group to the sn-1 position of sn-glycerol 3-phosphate to form 1-acyl-sn-glycerol 3-phosphate (lysophosphatidic acid or LPA). The next three steps are localized to the endoplasmic reticulum membrane. The enzyme 1-acyl-sn-glycerol-3-phosphate acyltransferase converts LPA into phosphatidic acid (1,2-diacyl-sn-glycerol 3-phosphate) by esterifying an acyl-group to the sn-2 position of the glycerol backbone. Next, magnesium-dependent phosphatidate phosphatase catalyzes the conversion of phosphatidic acid into diacylglycerol. Last, the enzyme diacylglycerol O-acyltransferase synthesizes triacylglycerol from diacylglycerol and a fatty acyl-CoA.

## Proteins
Glycerol-3-phosphate dehydrogenase [NAD(+)], cytoplasmic (GPD1, Q5EA88); Dihydroxyacetone phosphate acyltransferase (GNPAT, A4IF87); Lipin 1 (LPIN1, E1BPE8); Diacylglycerol O-acyltransferase 1 (DGAT1, Q8MK44); 1-acyl-sn-glycerol-3-phosphate acyltransferase alpha (AGPAT1, Q95JH2)

## Metabolites
Coenzyme A; DG(14:0/18:3(6Z,9Z,12Z)/0:0); Dihydroxyacetone phosphate; Glycerol 3-phosphate; Hydrogen Ion; LPA(14:0/0:0); NAD; NADH; Osbondoyl-CoA; PA(14:0/18:3(6Z,9Z,12Z)); Phosphate; TG(14:0/18:3(6Z,9Z,12Z)/22:5(4Z,7Z,10Z,13Z,16Z)); Tetradecanoyl-CoA; Water; gamma-Linolenoyl-CoA

## Reactions and transport
1. NADH + Dihydroxyacetone phosphate + Hydrogen Ion => NAD + Glycerol 3-phosphate; catalysed by Glycerol-3-phosphate dehydrogenase [NAD(+)], cytoplasmic (GPD1)
2. Tetradecanoyl-CoA + Glycerol 3-phosphate => Coenzyme A + LPA(14:0/0:0); catalysed by Dihydroxyacetone phosphate acyltransferase (GNPAT)
3. Transport: LPA(14:0/0:0) [Mitochondrial Outer Membrane] => LPA(14:0/0:0) [Endoplasmic Reticulum Membrane]
4. LPA(14:0/0:0) + gamma-Linolenoyl-CoA => Coenzyme A + PA(14:0/18:3(6Z,9Z,12Z)); catalysed by 1-acyl-sn-glycerol-3-phosphate acyltransferase alpha (AGPAT1)
5. Water + PA(14:0/18:3(6Z,9Z,12Z)) => DG(14:0/18:3(6Z,9Z,12Z)/0:0) + Phosphate; catalysed by Lipin 1 (LPIN1)
6. DG(14:0/18:3(6Z,9Z,12Z)/0:0) + Osbondoyl-CoA => Coenzyme A + TG(14:0/18:3(6Z,9Z,12Z)/22:5(4Z,7Z,10Z,13Z,16Z)); catalysed by Diacylglycerol O-acyltransferase 1 (DGAT1)

## Linked pathways
Glycolysis via Dihydroxyacetone phosphate